Organism: Homo sapiens
Category: Metabolic

## Summary
A triglyceride (TG, triacylglycerol, TAG, or triacylglyceride) is an ester derived from glycerol and three fatty acids. Triglycerides are the main constituents of body fat in humans and other animals, as well as vegetable fat. They are also present in the blood to enable the bidirectional transference of adipose fat and blood glucose from the liver, and are a major component of human skin oils. (Wikipedia) De novo biosynthesis of triglycerides is also known as the phosphatidic acid pathway, and it is mainly associated with the liver and adipose tissue. All membrane-localized enzymes are coloured dark green in the image. First, dihydroxyacetone phosphate (or glycerone phosphate) from glycolysis is used by the cytosolic enzyme glycerol-3-phosphate dehydrogenase [NAD(+)] to synthesize sn-glycerol 3-phosphate. Second, the mitochondrial outer membrane enzyme glycerol-3-phosphate acyltransferase esterifies an acyl-group to the sn-1 position of sn-glycerol 3-phosphate to form 1-acyl-sn-glycerol 3-phosphate (lysophosphatidic acid or LPA). The next three steps are localized to the endoplasmic reticulum membrane. The enzyme 1-acyl-sn-glycerol-3-phosphate acyltransferase converts LPA into phosphatidic acid (1,2-diacyl-sn-glycerol 3-phosphate) by esterifying an acyl-group to the sn-2 position of the glycerol backbone. Next, magnesium-dependent phosphatidate phosphatase catalyzes the conversion of phosphatidic acid into diacylglycerol. Last, the enzyme diacylglycerol O-acyltransferase synthesizes triacylglycerol from diacylglycerol and a fatty acyl-CoA.

## Reactions and transport
1. NADH + Dihydroxyacetone phosphate + Hydrogen Ion => NAD + Glycerol 3-phosphate; enzyme: Glycerol-3-phosphate dehydrogenase [NAD(+)], cytoplasmic (GPD1)
2. Docosanoyl-CoA + Glycerol 3-phosphate => Coenzyme A + LPA(22:0/0:0); enzyme: Glycerol-3-phosphate acyltransferase 1, mitochondrial (GPAM)
3. Linoleoyl-CoA + LPA(22:0/0:0) => Coenzyme A + PA(22:0/18:2(9Z,12Z)); enzyme: 1-acyl-sn-glycerol-3-phosphate acyltransferase alpha (AGPAT1)
4. PA(22:0/18:2(9Z,12Z)) + Water => Phosphate + DG(22:0/18:2(9Z,12Z)/0:0); enzyme: Phosphatidate phosphatase LPIN1 (LPIN1)
5. Linoleoyl-CoA + DG(22:0/18:2(9Z,12Z)/0:0) => Coenzyme A + TG(22:0/18:2(9Z,12Z)/18:2(9Z,12Z)); enzyme: Diacylglycerol O-acyltransferase 1 (DGAT1)

## Linked pathways
Glycolysis via Dihydroxyacetone phosphate

## Proteins
Glycerol-3-phosphate acyltransferase 1, mitochondrial (GPAM, Q9HCL2); Glycerol-3-phosphate dehydrogenase [NAD(+)], cytoplasmic (GPD1, P21695); 1-acyl-sn-glycerol-3-phosphate acyltransferase alpha (AGPAT1, Q99943); Diacylglycerol O-acyltransferase 1 (DGAT1, O75907); Phosphatidate phosphatase LPIN1 (LPIN1, Q14693)

## Metabolites
Coenzyme A; DG(22:0/18:2(9Z,12Z)/0:0); Dihydroxyacetone phosphate; Docosanoyl-CoA; Glycerol 3-phosphate; Hydrogen Ion; LPA(22:0/0:0); Linoleoyl-CoA; NAD; NADH; PA(22:0/18:2(9Z,12Z)); Phosphate; TG(22:0/18:2(9Z,12Z)/18:2(9Z,12Z)); Water

## References
PMID 18238778, PMID 21873652, PMID 16214399, PMID 8944226, PMID 24549054, PMID 7772607, PMID 14702039, PMID 17974005

Pathway: De Novo Triacylglycerol Biosynthesis TG(22:0/18:2(9Z,12Z)/18:2(9Z,12Z)) (SMP0019818, PW020693)